Transport, Mitochondrial in an organism or community that the file does not name
Subsystem of Skeletal Muscle ['T3(81438)'] (ACabbia/tissueModels-distance), a genome-scale metabolic model of an organism or community that the file does not name. It holds 102 reactions and 27 genes.
The model file names no subsystems; reactions are grouped by the subsystem or pathway that their identifiers have in BiGG, VMH, KEGG or MetaCyc, so a group may be only a fragment of its pathway.

reaction | equation | compartment | EC | gene rule | PMID
r1146: Biosynthesis of steroids Enzyme catalyzed | 4alpha-methylzymosterol + S-adenosyl-L-homocysteine + proton ⇌ S-adenosyl-L-methionine + zymosterol | endoplasmic reticulum | - | - | -
10FTHFtm: 10-Formyltetrahydrofolate mitochondrial transport via diffusion | 10-formyltetrahydrofolate(2-) [cytoplasm] ⇌ 10-formyltetrahydrofolate(2-) [mitochondrion] | several | - | - | -
3AIBtm: 3-amino-isobutyrate transport, mitochondrial | (S)-3-aminoisobutyric acid [mitochondrion] → (S)-3-aminoisobutyric acid [cytoplasm] | several | - | - | -
3MOPt2im: 3-Methyl-2-oxopentanoate mitochondrial transport via proton symport | 3-methyl-2-oxovalerate [cytoplasm] + proton [cytoplasm] → 3-methyl-2-oxovalerate [mitochondrion] + proton [mitochondrion] | several | - | - | -
4ABUTtm: 4-aminobutanoate mitochondrial transport via diffusion | gamma-aminobutyric acid [cytoplasm] ⇌ gamma-aminobutyric acid [mitochondrion] | several | - | - | -
4MOPt2im: 4-methyl-2-oxopentanoate mitochondrial transport  via proton symport | 4-methyl-2-oxopentanoate [cytoplasm] + proton [cytoplasm] → 4-methyl-2-oxopentanoate [mitochondrion] + proton [mitochondrion] | several | - | - | -
ACACt2m: Acetoacetate mitochondrial transport via H+ symport | acetoacetate [cytoplasm] + proton [cytoplasm] → acetoacetate [mitochondrion] + proton [mitochondrion] | several | - | HGNC:10922 | -
r1464: Active transport | acetoacetate [cytoplasm] + pyruvate [mitochondrion] ⇌ acetoacetate [mitochondrion] + pyruvate [cytoplasm] | several | - | - | -
PYRt2m: pyruvate mitochondrial transport via proton symport | proton [cytoplasm] + pyruvate [cytoplasm] → proton [mitochondrion] + pyruvate [mitochondrion] | several | - | HGNC:10922 | -
ACALDtm: acetaldehyde mitochondrial diffusion | acetaldehyde [mitochondrion] ⇌ acetaldehyde [cytoplasm] | several | - | - | -
ACETONEt2m: acetone mitochondrial transport via proton symport | Acetone [cytoplasm] + proton [cytoplasm] → Acetone [mitochondrion] + proton [mitochondrion] | several | - | HGNC:10922 | -
r0927: Free diffusion | Acetone [mitochondrion] ⇌ Acetone [extracellular space] | several | - | - | -
ACRNtm: O-acetylcarnintine transport into mitochondria via diffusion | O-acetyl-L-carnitine [cytoplasm] → O-acetyl-L-carnitine [mitochondrion] | several | - | HGNC:1421 | -
ACt2m: acetate mitochondrial transport via proton symport | acetate [cytoplasm] + proton [cytoplasm] ⇌ acetate [mitochondrion] + proton [mitochondrion] | several | - | - | -
ADNtm: adenosine facilated transport in mitochondria | adenosine [cytoplasm] ⇌ adenosine [mitochondrion] | several | - | HGNC:11003 | -
AMETt2m: S-Adenosyl-L-methionine reversible transport, mitochondrial | S-adenosyl-L-homocysteine [mitochondrion] + S-adenosyl-L-methionine [cytoplasm] ⇌ S-adenosyl-L-homocysteine [cytoplasm] + S-adenosyl-L-methionine [mitochondrion] | several | - | HGNC:20661 | -
ARGtm: arginine mitochondrial transport via ornithine carrier | L-argininium(1+) [cytoplasm] + proton [mitochondrion] ⇌ L-argininium(1+) [mitochondrion] + proton [cytoplasm] | several | - | HGNC:10985 or HGNC:22921 | -
ASNtm: L-asparagine transport, mitochondrial | L-asparagine [cytoplasm] → L-asparagine [mitochondrion] | several | - | - | -
BALAtmr: Beta-alanine reversible mitochondrial transport (diffusion) | beta-alanine [cytoplasm] ⇌ beta-alanine [mitochondrion] | several | - | - | -
BHBtm: (R)-3-Hydroxybutanoate mitochondrial transport via H+ symport | (R)-3-hydroxybutyrate [cytoplasm] + proton [cytoplasm] ⇌ (R)-3-hydroxybutyrate [mitochondrion] + proton [mitochondrion] | several | - | - | -
BTNt2m: Biotin reversible transport via proton symport, mitochondria | biotinate [cytoplasm] + proton [cytoplasm] ⇌ biotinate [mitochondrion] + proton [mitochondrion] | several | - | HGNC:10922 | -
BUTt2m: Butyrate mitochondrial transport via proton symport, reversible | butyrate [cytoplasm] + proton [cytoplasm] ⇌ butyrate [mitochondrion] + proton [mitochondrion] | several | - | HGNC:10922 | -
CDPDAGtm: intracellular transport | CDP-diacylglycerol(2-) [cytoplasm] ⇌ CDP-diacylglycerol(2-) [mitochondrion] | several | - | - | -
CHLtm: choline transport via diffusion (cytosol to mitochondria) | choline [cytoplasm] ⇌ choline [mitochondrion] | several | - | - | -
CHSTEROLt2: cholesterol intracellular transport | cholesterol [endoplasmic reticulum] ⇌ cholesterol [mitochondrion] | several | - | - | -
CO2tm: CO2 transport (diffusion), mitochondrial | carbon dioxide [cytoplasm] ⇌ carbon dioxide [mitochondrion] | several | - | - | -
CYTDtm: cytidine facilated transport in mitochondria | cytidine [cytoplasm] ⇌ cytidine [mitochondrion] | several | - | HGNC:11003 | -
DECDPtm: lipid, flip-flop intracellular transport | all trans Decaprenyl diphosphate [cytoplasm] ⇌ all trans Decaprenyl diphosphate [mitochondrion] | several | - | - | -
DGSNtm: deoyguanosine transport in mitochondria | 2'-deoxyguanosine [cytoplasm] ⇌ 2'-deoxyguanosine [mitochondrion] | several | - | - | -
DHFtm: dihydrofolate reversible mitochondrial transport | dihydrofolate(2-) [cytoplasm] ⇌ dihydrofolate(2-) [mitochondrion] | several | - | - | -
D_LACtm: D-lactate transport, mitochondrial | proton [cytoplasm] + (R)-lactate [cytoplasm] ⇌ proton [mitochondrion] + (R)-lactate [mitochondrion] | several | - | HGNC:10922 | -
DNDPt31m: dCDP transport via ATP antiport | ATP(4-) [mitochondrion] + dCDP(3-) [cytoplasm] → ATP(4-) [cytoplasm] + dCDP(3-) [mitochondrion] | several | - | HGNC:14409 | -
PEFLIPm: phosphatidylethanolamine flippase | ATP(4-) [cytoplasm] + water [cytoplasm] + phosphatidylethanolamine [cytoplasm] → ADP(3-) [cytoplasm] + proton [cytoplasm] + phosphatidylethanolamine [mitochondrion] + hydrogenphosphate [cytoplasm] | several | - | HGNC:13531 or HGNC:13542 | -
ATPtm: ADP/ATP transporter, mitochondrial | ADP(3-) [cytoplasm] + ATP(4-) [mitochondrion] → ADP(3-) [mitochondrion] + ATP(4-) [cytoplasm] | several | 2.7.4.6 | HGNC:10990 or HGNC:10991 or HGNC:10992 | -
DNDPt30m: dCDP transport via ADP antiport | ADP(3-) [mitochondrion] + dCDP(3-) [cytoplasm] → ADP(3-) [cytoplasm] + dCDP(3-) [mitochondrion] | several | - | HGNC:14409 | -
PSFLIPm: phosphatidylserine flippase | ATP(4-) [cytoplasm] + water [cytoplasm] + phosphatidyl-L-serine(1-) [cytoplasm] → ADP(3-) [cytoplasm] + proton [cytoplasm] + hydrogenphosphate [cytoplasm] + phosphatidyl-L-serine(1-) [mitochondrion] | several | - | HGNC:13531 or HGNC:13542 | -
PE_HStm: phosphatidylethanolamine scramblase | phosphatidylethanolamine [cytoplasm] ⇌ phosphatidylethanolamine [mitochondrion] | several | - | - | -
FE2tm: iron (II) transport | iron(2+) [cytoplasm] + proton [cytoplasm] → iron(2+) [mitochondrion] + proton [mitochondrion] | several | - | - | -
FUMSO3tm: Fumarate:sulfite antiport, mitochondrial | fumarate(2-) [cytoplasm] + hydrogensulfite [mitochondrion] ⇌ fumarate(2-) [mitochondrion] + hydrogensulfite [cytoplasm] | several | - | HGNC:10980 | -
FUMtm: fumarate transport, mitochondrial | fumarate(2-) [cytoplasm] + hydrogenphosphate [mitochondrion] ⇌ fumarate(2-) [mitochondrion] + hydrogenphosphate [cytoplasm] | several | - | HGNC:10980 | -
r0822: Mitochondrial Carrier (MC) TCDB:2.A.29.2.2 | fumarate(2-) [cytoplasm] + (S)-malate(2-) [mitochondrion] ⇌ fumarate(2-) [mitochondrion] + (S)-malate(2-) [cytoplasm] | several | - | - | -
AKGMALtm: alpha-ketoglutarate/malate transporter | 2-oxoglutarate(2-) [mitochondrion] + (S)-malate(2-) [cytoplasm] ⇌ 2-oxoglutarate(2-) [cytoplasm] + (S)-malate(2-) [mitochondrion] | several | - | HGNC:10980 or HGNC:10981 | -
r2419: Mitochondrial Carrier (MC) TCDB:2.A.29.2.7 | 2-oxoglutarate(2-) [cytoplasm] + hydrogenphosphate [mitochondrion] → 2-oxoglutarate(2-) [mitochondrion] + hydrogenphosphate [cytoplasm] | several | - | HGNC:10980 | -
r2520: Mitochondrial Carrier (MC) TCDB:2.A.29.2.1 | 2-oxoglutarate(2-) [mitochondrion] + glutathionate(1-) [cytoplasm] ⇌ 2-oxoglutarate(2-) [cytoplasm] + glutathionate(1-) [mitochondrion] | several | - | HGNC:10981 | -
r0885: Mitochondrial Carrier (MC) TCDB:2.A.29.2.7 | glutathionate(1-) [cytoplasm] + hydrogenphosphate [mitochondrion] ⇌ glutathionate(1-) [mitochondrion] + hydrogenphosphate [cytoplasm] | several | - | HGNC:10980 | -
MALSO3tm: Malate:sulfite antiport, mitochondrial | (S)-malate(2-) [cytoplasm] + hydrogensulfite [mitochondrion] ⇌ (S)-malate(2-) [mitochondrion] + hydrogensulfite [cytoplasm] | several | - | HGNC:10980 | -
MALSO4tm: Malate:sulfate antiport, mitochondrial | (S)-malate(2-) [cytoplasm] + sulfate [mitochondrion] ⇌ (S)-malate(2-) [mitochondrion] + sulfate [cytoplasm] | several | - | HGNC:10980 | -
MALtm: malate transport, mitochondrial | (S)-malate(2-) [cytoplasm] + hydrogenphosphate [mitochondrion] ⇌ (S)-malate(2-) [mitochondrion] + hydrogenphosphate [cytoplasm] | several | - | HGNC:10980 | -
r0829: Mitochondrial Carrier (MC) TCDB:2.A.29.2.2 | sulfate [mitochondrion] + succinate(2-) [cytoplasm] ⇌ sulfate [cytoplasm] + succinate(2-) [mitochondrion] | several | - | HGNC:10980 | -
r0830: Mitochondrial Carrier (MC) TCDB:2.A.29.2.2 | hydrogensulfite [mitochondrion] + succinate(2-) [cytoplasm] ⇌ hydrogensulfite [cytoplasm] + succinate(2-) [mitochondrion] | several | - | HGNC:10980 | -
GLNtm: L-glutamine transport via electroneutral transporter | L-glutamine [cytoplasm] → L-glutamine [mitochondrion] | several | - | - | -
GLYCtm: glycerol transport | glycerol [cytoplasm] ⇌ glycerol [mitochondrion] | several | - | - | -
GLYtm: glycine passive transport to mitochondria | glycine [cytoplasm] ⇌ glycine [mitochondrion] | several | - | - | -
GSNtm: guanosine facilated transport in mitochondria | guanosine [cytoplasm] ⇌ guanosine [mitochondrion] | several | - | HGNC:11003 | -
H2O2tm: hydrogen peroxide mitochondrial transport | hydrogen peroxide [cytoplasm] → hydrogen peroxide [mitochondrion] | several | - | - | -
H2Otm: H2O transport, mitochondrial | water [cytoplasm] ⇌ water [mitochondrion] | several | - | HGNC:642 | -
HMGCOAtm: Hydroxymethylglutaryl-CoA reversible mitochondrial transport | (3S)-3-hydroxy-3-methylglutaryl-CoA [cytoplasm] ⇌ (3S)-3-hydroxy-3-methylglutaryl-CoA [mitochondrion] | several | - | - | -
Htm: Uncoupling protein | proton [mitochondrial intermembrane space] → proton [mitochondrion] | several | - | HGNC:10984 or HGNC:12517 or HGNC:12518 or HGNC:12519 or HGNC:21065 | -
INStm: inosine facilated transport in mitochondria | inosine [cytoplasm] ⇌ inosine [mitochondrion] | several | - | HGNC:11003 | -
NACASPtm: N-acetyl-L-aspartate transport (mitochondria to cytosol) | N-acetyl-L-aspartate(2-) [mitochondrion] → N-acetyl-L-aspartate(2-) [cytoplasm] | several | - | - | -
O2Stm: superoxide anion transport via diffusion (mitochondria) | superoxide [cytoplasm] ⇌ superoxide [mitochondrion] | several | - | - | -
O2tm: O2 transport (diffusion) | dioxygen [cytoplasm] ⇌ dioxygen [mitochondrion] | several | - | - | -
OCCOAtm: octanoyl(n-C8:0)-CoA transport | octanoyl-CoA(4-) [cytoplasm] → octanoyl-CoA(4-) [mitochondrion] | several | - | - | -
ORNt3m: ornithine mitochondrial transport via proton antiport | proton [cytoplasm] + ornithine [mitochondrion] → proton [mitochondrion] + ornithine [cytoplasm] | several | - | HGNC:10985 or HGNC:22921 | -
r0947: Mitochondrial Carrier (MC) TCDB:2.A.29.19.1 | L-citrulline [cytoplasm] + ornithine [mitochondrion] ⇌ L-citrulline [mitochondrion] + ornithine [cytoplasm] | several | - | HGNC:22921 | -
CITRtm: citrulline mitochondrial transport via proton antiport | L-citrulline [mitochondrion] ⇌ L-citrulline [cytoplasm] | several | - | HGNC:22921 or HGNC:10985 | -
PHEMEtm: Heme transport to cytosol | ferroheme b [mitochondrion] ⇌ ferroheme b [cytoplasm] | several | - | - | -
PIt2m: phosphate transporter, mitochondrial | proton [cytoplasm] + hydrogenphosphate [cytoplasm] → proton [mitochondrion] + hydrogenphosphate [mitochondrion] | several | - | HGNC:10989 | -
PROtm: L-proline transport, mitochondrial | L-proline [cytoplasm] ⇌ L-proline [mitochondrion] | several | - | - | -
r0911: Facilitated diffusion | L-glutamate(1-) [mitochondrion] + L-proline [cytoplasm] ⇌ L-glutamate(1-) [cytoplasm] + L-proline [mitochondrion] | several | - | - | -
ASPGLUm: aspartate-glutamate mitochondrial shuttle | L-aspartate(1-) [mitochondrion] + L-glutamate(1-) [cytoplasm] + proton [mitochondrial intermembrane space] → L-aspartate(1-) [cytoplasm] + L-glutamate(1-) [mitochondrion] + proton [mitochondrion] | several | - | HGNC:10982 or HGNC:10983 | -
3SALAASPm: cysteinesulfinate-aspartate mitochondrial shuttle | 3-sulfino-L-alanine(1-) [mitochondrion] + L-aspartate(1-) [cytoplasm] ⇌ 3-sulfino-L-alanine(1-) [cytoplasm] + L-aspartate(1-) [mitochondrion] | several | - | HGNC:10982 or HGNC:10983 | -
GLUt2m: L-glutamate reversible transport via proton symport, mitochondrial | L-glutamate(1-) [cytoplasm] + proton [cytoplasm] → L-glutamate(1-) [mitochondrion] + proton [mitochondrion] | several | - | HGNC:10982 or HGNC:10983 or HGNC:10988 or HGNC:19954 | -
THFtm: 5,6,7,8-Tetrahydrofolate transport, diffusion, mitochondrial | (6S)-5,6,7,8-tetrahydrofolate(2-) [cytoplasm] ⇌ (6S)-5,6,7,8-tetrahydrofolate(2-) [mitochondrion] | several | - | - | -
THYMDtm: thymd transport | thymidine [cytoplasm] ⇌ thymidine [mitochondrion] | several | - | HGNC:11003 | -
Uritm: uridine facilated transport in mitochondria | uridine [cytoplasm] ⇌ uridine [mitochondrion] | several | - | HGNC:11003 | -
VALt5m: Valine reversible mitochondrial transport | L-valine [cytoplasm] ⇌ L-valine [mitochondrion] | several | - | - | -
XOL27OHtm: 27 hydroxy cholesterol transport | 26-hydroxycholesterol [endoplasmic reticulum] ⇌ 26-hydroxycholesterol [mitochondrion] | several | - | - | -
XOLTRIOLtm: lipid, flip-flop intracellular transport | 5beta-cholestane-3alpha,7alpha,12alpha-triol [cytoplasm] ⇌ 5beta-cholestane-3alpha,7alpha,12alpha-triol [mitochondrion] | several | - | - | -
r0801: Mitochondrial Carrier (MC) TCDB:2.A.29.21.1 | GDP(3-) [mitochondrion] + GTP(4-) [cytoplasm] ⇌ GDP(3-) [cytoplasm] + GTP(4-) [mitochondrion] | several | - | HGNC:10992 | -
r0907: Active transport | 1,4-butanediammonium [mitochondrion] ⇌ 1,4-butanediammonium [cytoplasm] | several | - | - | -
r0926: Postulated transport reaction | 3-phosphonato-D-glycerate(3-) [mitochondrion] → 3-phosphonato-D-glycerate(3-) [cytoplasm] | several | - | - | -
r0950: Facilitated diffusion | dGMP(2-) [mitochondrion] → dGMP(2-) [cytoplasm] | several | - | - | -
r0962: Facilitated diffusion | folic acid [cytoplasm] → folic acid [mitochondrion] | several | - | - | -
r0973: Facilitated diffusion | pantetheine [mitochondrion] ⇌ pantetheine [cytoplasm] | several | - | - | -
r1020: Postulated transport reaction | 5beta-cholestane-3alpha,7alpha,26-triol [mitochondrion] ⇌ 5beta-cholestane-3alpha,7alpha,26-triol [cytoplasm] | several | - | - | -
r1078: Vesicular transport | L-tyrosine [cytoplasm] → L-tyrosine [mitochondrion] | several | - | - | -
r1117: Facilitated diffusion | dTMP(2-) [cytoplasm] ⇌ dTMP(2-) [mitochondrion] | several | - | - | -
r2403: Mitochondrial Carrier (MC) TCDB:2.A.29.19.1 | proton [cytoplasm] + L-lysinium(1+) [cytoplasm] + ornithine [mitochondrion] → proton [mitochondrion] + L-lysinium(1+) [mitochondrion] + ornithine [cytoplasm] | several | - | HGNC:22921 | -
r2404: Mitochondrial Carrier (MC) TCDB:2.A.29.19.1 | L-argininium(1+) [cytoplasm] + proton [cytoplasm] + ornithine [mitochondrion] → L-argininium(1+) [mitochondrion] + proton [mitochondrion] + ornithine [cytoplasm] | several | - | HGNC:22921 | -
r2472: Major Facilitator(MFS) TCDB:2.A.1.4.7 | sn-glycerol 3-phosphate(2-) [cytoplasm] + hydrogenphosphate [mitochondrion] → sn-glycerol 3-phosphate(2-) [mitochondrion] + hydrogenphosphate [cytoplasm] | several | - | HGNC:11024 | -
C4tmc: transport of bytyrylcarnitine into mitochondrial matrix | O-butanoylcarnitine [cytoplasm] ⇌ O-butanoylcarnitine [mitochondrion] | several | - | HGNC:1421 | -
3AIB_Dtm: transport of 3aib_D into mitochondria | (R)-3-aminoisobutyric acid [cytoplasm] ⇌ (R)-3-aminoisobutyric acid [mitochondrion] | several | - | - | -
PPItm: diphopshate transporter, mitochondrial | diphosphate(3-) [cytoplasm] ⇌ diphosphate(3-) [mitochondrion] | several | - | - | -
q10h2tc: transport of ubiquinol into cytosol | ubiquinol-10 [mitochondrion] ⇌ ubiquinol-10 [cytoplasm] | several | - | - | -
CRNtim: L-carnitine transport out of mitochondria via diffusion | (R)-carnitine [mitochondrion] → (R)-carnitine [cytoplasm] | several | - | HGNC:1421 | -
r1005: Facilitated diffusion | O-malonylcarnitine [mitochondrion] + (R)-carnitine [cytoplasm] ⇌ O-malonylcarnitine [cytoplasm] + (R)-carnitine [mitochondrion] | several | - | - | -
r2434: Mitochondrial Carrier (MC) TCDB:2.A.29.8.3 | O-octanoyl-L-carnitine [cytoplasm] + (R)-carnitine [mitochondrion] → O-octanoyl-L-carnitine [mitochondrion] + (R)-carnitine [cytoplasm] | several | - | HGNC:1421 | -
r2437: Mitochondrial Carrier (MC) TCDB:2.A.29.8.3 | (R)-carnitine [mitochondrion] + O-propanoylcarnitine [cytoplasm] → (R)-carnitine [cytoplasm] + O-propanoylcarnitine [mitochondrion] | several | - | HGNC:1421 | -
r2438: Mitochondrial Carrier (MC) TCDB:2.A.29.8.3 | O-butanoylcarnitine [cytoplasm] + (R)-carnitine [mitochondrion] → O-butanoylcarnitine [mitochondrion] + (R)-carnitine [cytoplasm] | several | - | HGNC:1421 | -
r1155: TCDB:2.A.1.13.5 TCDB:2.A.1.13.1 | 2-oxobutanoate [cytoplasm] + proton [cytoplasm] → 2-oxobutanoate [mitochondrion] + proton [mitochondrion] | several | - | HGNC:10922 or HGNC:10928 | -
r1454: TCDB:2.A.1.13.5 TCDB:2.A.1.13.1 | 2-oxobutanoate [mitochondrion] + proton [cytoplasm] → 2-oxobutanoate [cytoplasm] + proton [mitochondrion] | several | - | HGNC:10922 or HGNC:10928 | -

Genes: HGNC:10982, HGNC:10983, HGNC:10922, HGNC:1421, HGNC:11003, HGNC:10980, HGNC:10981, HGNC:20661, HGNC:10985, HGNC:22921, HGNC:10990, HGNC:10991, HGNC:10992, HGNC:14409, HGNC:10988, HGNC:19954, HGNC:642, HGNC:10984, HGNC:12517, HGNC:12518, HGNC:12519, HGNC:21065, HGNC:13531, HGNC:13542, HGNC:10989, HGNC:10928, HGNC:11024